Generated by homology with MetaCyc database (JunGeng/Microbiota-D3): L-isoleucine biosynthesis III
Organism: Blautia hansenii DSM 20583
4 reactions and 6 genes.

1. (S)-2-aceto-2-hydroxybutanoate synthase;acetohydroxybutanoate synthase;pyruvate:2-oxobutanoate acetaldehydetransferase (decarboxylating), EC 2.2.1.6
   2-oxobutanoate + H+ + pyruvate => (S)-2-aceto-2-hydroxybutanoate + CO2  (system)
   Genes: ilvB [WP_003020865.1] or ilvN [WP_009247284.1]
   Rhea 27655; KEGG R08648

2. (R)-2,3-dihydroxy-3-methylpentanoate isomeroreductase;(R)-2,3-dihydroxy-3-methylpentanoate:NADP+ oxidoreductase (isomerizing), EC 1.1.1.86
   (S)-2-aceto-2-hydroxybutanoate + NADPH + H+ => (R)-2,3-dihydroxy-3-methylpentanoate + NADP+  (system)
   Genes: ilvC [WP_004222468.1]
   Rhea 13493

3. 2,3-dihydroxy-3-methylvalerate hydro-lyase;(R)-2,3-dihydroxy-3-methylpentanoate dehydratase;dihydroxy-acid dehydratase, EC 4.2.1.9
   (R)-2,3-dihydroxy-3-methylpentanoate => (S)-3-methyl-2-oxopentanoate + H2O  (system)
   Genes: ilvD [WP_003020864.1]
   Rhea 27695; KEGG R05070

4. glutamate mutase, EC 5.4.99.1
   (2S, 3S)-3-methylaspartate <=> L-glutamate  (system)
   Genes: glmS [WP_003019618.1] or CGC63_RS11260 [WP_003019623.1]
   Rhea 12859; KEGG R00262

Genes: ilvD, ilvB, ilvN, ilvC, glmS, CGC63_RS11260